AGORA2 Staphylococcus aureus subsp aureus 21252: Fatty acid synthesis
Organism: Staphylococcus aureus subsp aureus 21252
124 reactions and 11 genes.

1. 2-methylpropionyl-ACPmalonyl-[acyl-carrier-protein] C-acyltransferase (decarboxylating), EC 2.3.1.41
   2-methylpropionyl-ACP,isobutyryl-ACP + H+ + Malonyl-[acyl-carrier protein] => 4-methyl-3-oxo-pentanoyl-ACP + acyl carrier protein + CO2  (cytosol)
   Genes: SA21252_RS11160 and SA21252_RS11165

2. 4-methyl-3-oxo-pentanoyl-ACPNADP+ oxidoreductase, EC 1.1.1.100
   4-methyl-3-oxo-pentanoyl-ACP + H+ + NADPH <=> 4-methyl-3-hydroxy-pentanoyl-ACP + NADP+  (cytosol)
   Genes: SA21252_RS07140

3. 3-methylbutanoyl-ACPmalonyl-[acyl-carrier-protein] C-acyltransferase (decarboxylating), EC 2.3.1.41
   3-methylbutanoyl-ACP,isovaleryl-ACP + H+ + Malonyl-[acyl-carrier protein] => 5-methyl-3-oxo-hexanoyl-ACP + acyl carrier protein + CO2  (cytosol)
   Genes: SA21252_RS11165 and SA21252_RS11160

4. 5-methyl-3-oxo-hexanoyl-ACPNADP+ oxidoreductase, EC 1.1.1.100
   5-methyl-3-oxo-hexanoyl-ACP + H+ + NADPH <=> 5-methyl-3-hydroxy-hexanoyl-ACP + NADP+  (cytosol)
   Genes: SA21252_RS07140

5. 5-methyl-3-hydroxy-hexanoyl-ACP hydro-lyase, EC 4.2.1.59
   5-methyl-3-hydroxy-hexanoyl-ACP => 5-methyl-trans-hex-2-enoyl-ACP + H2O  (cytosol)

6. 5-methyl-trans-hex-2-enoyl-ACPNAD+ oxidoreductase (A-specific), EC 1.3.1.9
   5-methyl-trans-hex-2-enoyl-ACP + H+ + NADH => 5-methyl-hexanoyl-ACP + NAD+  (cytosol)
   Genes: SA21252_RS14205

7. 5-methyl-hexanoyl-ACPmalonyl-[acyl-carrier-protein] C-acyltransferase (decarboxylating), EC 2.3.1.41
   5-methyl-hexanoyl-ACP + H+ + Malonyl-[acyl-carrier protein] => 7-methyl-3-oxo-octanoyl-ACP + acyl carrier protein + CO2  (cytosol)
   Genes: SA21252_RS11160 and SA21252_RS11165

8. 7-methyl-3-oxo-octanoyl-ACPNADP+ oxidoreductase, EC 1.1.1.100
   7-methyl-3-oxo-octanoyl-ACP + H+ + NADPH <=> 7-methyl-3-hydroxy-octanoyl-ACP + NADP+  (cytosol)
   Genes: SA21252_RS07140

9. 7-methyl-3-hydroxy-octanoyl-ACP hydro-lyase, EC 4.2.1.59
   7-methyl-3-hydroxy-octanoyl-ACP => 7-methyl-trans-oct-2-enoyl-ACP + H2O  (cytosol)

10. 7-methyl-trans-oct-2-enoyl-ACPNAD+ oxidoreductase (A-specific), EC 1.3.1.9
   7-methyl-trans-oct-2-enoyl-ACP + H+ + NADH => 7-methyl-octanoyl-ACP + NAD+  (cytosol)
   Genes: SA21252_RS14205

11. 7-methyl-octanoyl-ACPmalonyl-[acyl-carrier-protein] C-acyltransferase (decarboxylating), EC 2.3.1.41
   7-methyl-octanoyl-ACP + H+ + Malonyl-[acyl-carrier protein] => 9-methyl-3-oxo-decanoyl-ACP + acyl carrier protein + CO2  (cytosol)
   Genes: SA21252_RS11160 and SA21252_RS11165

12. 9-methyl-3-oxo-decanoyl-ACPNADP+ oxidoreductase, EC 1.1.1.100
   9-methyl-3-oxo-decanoyl-ACP + H+ + NADPH <=> 9-methyl-3-hydroxy-decanoyl-ACP + NADP+  (cytosol)
   Genes: SA21252_RS07140

13. 9-methyl-3-hydroxy-decanoyl-ACP hydro-lyase, EC 4.2.1.59
   9-methyl-3-hydroxy-decanoyl-ACP => 9-methyl-trans-dec-2-enoyl-ACP + H2O  (cytosol)

14. 9-methyl-trans-dec-2-enoyl-ACPNAD+ oxidoreductase (A-specific), EC 1.3.1.9
   9-methyl-trans-dec-2-enoyl-ACP + H+ + NADH => 9-methyl-decanoyl-ACP + NAD+  (cytosol)
   Genes: SA21252_RS14205

15. 9-methyl-decanoyl-ACPmalonyl-[acyl-carrier-protein] C-acyltransferase (decarboxylating), EC 2.3.1.41
   9-methyl-decanoyl-ACP + H+ + Malonyl-[acyl-carrier protein] => 11-methyl-3-oxo-dodecanoyl-ACP + acyl carrier protein + CO2  (cytosol)
   Genes: SA21252_RS11160 and SA21252_RS11165

16. 11-methyl-3-oxo-dodecanoyl-ACPNADP+ oxidoreductase, EC 1.1.1.100
   11-methyl-3-oxo-dodecanoyl-ACP + H+ + NADPH <=> 11-methyl-3-hydroxy-dodecanoyl-ACP + NADP+  (cytosol)
   Genes: SA21252_RS07140

17. 11-methyl-3-hydroxy-dodecanoyl-ACP hydro-lyase, EC 4.2.1.59
   11-methyl-3-hydroxy-dodecanoyl-ACP => 11-methyl-trans-dodec-2-enoyl-ACP + H2O  (cytosol)

18. 11-methyl-trans-dodec-2-enoyl-ACPNAD+ oxidoreductase (A-specific), EC 1.3.1.9
   11-methyl-trans-dodec-2-enoyl-ACP + H+ + NADH => 11-methyl-dodecanoyl-ACP + NAD+  (cytosol)
   Genes: SA21252_RS14205

19. 11-methyl-dodecanoyl-ACPmalonyl-[acyl-carrier-protein] C-acyltransferase (decarboxylating), EC 2.3.1.41
   11-methyl-dodecanoyl-ACP + H+ + Malonyl-[acyl-carrier protein] => 13-methyl-3-oxo-tetra-decanoyl-ACP + acyl carrier protein + CO2  (cytosol)
   Genes: SA21252_RS11165 and SA21252_RS11160

20. 13-methyl-3-oxo-tetra-decanoyl-ACPNADP+ oxidoreductase, EC 1.1.1.100
   13-methyl-3-oxo-tetra-decanoyl-ACP + H+ + NADPH <=> 13-methyl-3-hydroxy-tetra-decanoyl-ACP + NADP+  (cytosol)
   Genes: SA21252_RS07140

21. 13-methyl-3-hydroxy-tetra-decanoyl-ACP hydro-lyase, EC 4.2.1.59
   13-methyl-3-hydroxy-tetra-decanoyl-ACP => 13-methyl-trans-tetra-dec-2-enoyl-ACP + H2O  (cytosol)

22. 13-methyl-trans-tetra-dec-2-enoyl-ACPNAD+ oxidoreductase (A-specific), EC 1.3.1.9
   13-methyl-trans-tetra-dec-2-enoyl-ACP + H+ + NADH => 13-methyl-tetra-decanoyl-ACP + NAD+  (cytosol)
   Genes: SA21252_RS14205

23. 13-methyl-tetra-decanoyl-ACPmalonyl-[acyl-carrier-protein] C-acyltransferase (decarboxylating), EC 2.3.1.41
   13-methyl-tetra-decanoyl-ACP + H+ + Malonyl-[acyl-carrier protein] => 15-methyl-3-oxo-hexa-decanoyl-ACP + acyl carrier protein + CO2  (cytosol)
   Genes: SA21252_RS11165 and SA21252_RS11160

24. 15-methyl-3-oxo-hexa-decanoyl-ACPNADP+ oxidoreductase, EC 1.1.1.100
   15-methyl-3-oxo-hexa-decanoyl-ACP + H+ + NADPH <=> 15-methyl-3-hydroxy-hexa-decanoyl-ACP + NADP+  (cytosol)
   Genes: SA21252_RS07140

25. 15-methyl-3-hydroxy-hexa-decanoyl-ACP hydro-lyase, EC 4.2.1.59
   15-methyl-3-hydroxy-hexa-decanoyl-ACP => 15-methyl-trans-hexa-dec-2-enoyl-ACP + H2O  (cytosol)

26. 15-methyl-trans-hexa-dec-2-enoyl-ACPNAD+ oxidoreductase (A-specific), EC 1.3.1.9
   15-methyl-trans-hexa-dec-2-enoyl-ACP + H+ + NADH => 15-methyl-hexa-decanoyl-ACP + NAD+  (cytosol)
   Genes: SA21252_RS14205

27. 4-methyl-3-oxo-hexanoyl-ACPmalonyl-[acyl-carrier-protein] C-acyltransferase (decarboxylating), EC 2.3.1.41
   2-methylbutanoyl-ACP,2-methylbutyryl-ACP + H+ + Malonyl-[acyl-carrier protein] => 4-methyl-3-oxo-hexanoyl-ACP + acyl carrier protein + CO2  (cytosol)
   Genes: SA21252_RS11165 and SA21252_RS11160

28. 4-methyl-3-oxo-hexanoyl-ACPNADP+ oxidoreductase, EC 1.1.1.100
   4-methyl-3-oxo-hexanoyl-ACP + H+ + NADPH <=> 4-methyl-3-hydroxy-hexanoyl-ACP + NADP+  (cytosol)
   Genes: SA21252_RS07140

29. 4-methyl-3-hydroxy-hexanoyl-ACP hydro-lyase, EC 4.2.1.59
   4-methyl-3-hydroxy-hexanoyl-ACP => 4-methyl-trans-hex-2-enoyl-ACP + H2O  (cytosol)

30. 4-methyl-trans-hex-2-enoyl-ACPNAD+ oxidoreductase (A-specific), EC 1.3.1.9
   4-methyl-trans-hex-2-enoyl-ACP + H+ + NADH => 4-methyl-hexanoyl-ACP + NAD+  (cytosol)
   Genes: SA21252_RS14205

31. 4-methyl-hexanoyl-ACPmalonyl-[acyl-carrier-protein] C-acyltransferase (decarboxylating), EC 2.3.1.41
   4-methyl-hexanoyl-ACP + H+ + Malonyl-[acyl-carrier protein] => 6-methyl-3-oxo-octanoyl-ACP + acyl carrier protein + CO2  (cytosol)
   Genes: SA21252_RS11160 and SA21252_RS11165

32. 6-methyl-3-oxo-octanoyl-ACPNADP+ oxidoreductase, EC 1.1.1.100
   6-methyl-3-oxo-octanoyl-ACP + H+ + NADPH <=> 6-methyl-3-hydroxy-octanoyl-ACP + NADP+  (cytosol)
   Genes: SA21252_RS07140

33. 6-methyl-3-hydroxy-octanoyl-ACP hydro-lyase, EC 4.2.1.59
   6-methyl-3-hydroxy-octanoyl-ACP => 6-methyl-trans-oct-2-enoyl-ACP + H2O  (cytosol)

34. 6-methyl-trans-oct-2-enoyl-ACPNAD+ oxidoreductase (A-specific), EC 1.3.1.9
   6-methyl-trans-oct-2-enoyl-ACP + H+ + NADH => 6-methyl-octanoyl-ACP + NAD+  (cytosol)
   Genes: SA21252_RS14205

35. 6-methyl-octanoyl-ACPmalonyl-[acyl-carrier-protein] C-acyltransferase (decarboxylating), EC 2.3.1.41
   6-methyl-octanoyl-ACP + H+ + Malonyl-[acyl-carrier protein] => 8-methyl-3-oxo-decanoyl-ACP + acyl carrier protein + CO2  (cytosol)
   Genes: SA21252_RS11165 and SA21252_RS11160

36. 8-methyl-3-oxo-decanoyl-ACPNADP+ oxidoreductase, EC 1.1.1.100
   8-methyl-3-oxo-decanoyl-ACP + H+ + NADPH <=> 8-methyl-3-hydroxy-decanoyl-ACP + NADP+  (cytosol)
   Genes: SA21252_RS07140

37. 8-methyl-3-hydroxy-decanoyl-ACP hydro-lyase, EC 4.2.1.59
   8-methyl-3-hydroxy-decanoyl-ACP => 8-methyl-trans-dec-2-enoyl-ACP + H2O  (cytosol)

38. 8-methyl-trans-dec-2-enoyl-ACPNAD+ oxidoreductase (A-specific), EC 1.3.1.9
   8-methyl-trans-dec-2-enoyl-ACP + H+ + NADH => 8-methyl-decanoyl-ACP + NAD+  (cytosol)
   Genes: SA21252_RS14205

39. 8-methyl-decanoyl-ACPmalonyl-[acyl-carrier-protein] C-acyltransferase (decarboxylating), EC 2.3.1.41
   8-methyl-decanoyl-ACP + H+ + Malonyl-[acyl-carrier protein] => 10-methyl-3-oxo-dodecanoyl-ACP + acyl carrier protein + CO2  (cytosol)
   Genes: SA21252_RS11165 and SA21252_RS11160

40. 10-methyl-3-oxo-dodecanoyl-ACPNADP+ oxidoreductase, EC 1.1.1.100
   10-methyl-3-oxo-dodecanoyl-ACP + H+ + NADPH <=> 10-methyl-3-hydroxy-dodecanoyl-ACP + NADP+  (cytosol)
   Genes: SA21252_RS07140

41. 10-methyl-3-hydroxy-dodecanoyl-ACP hydro-lyase, EC 4.2.1.59
   10-methyl-3-hydroxy-dodecanoyl-ACP => 10-methyl-trans-dodec-2-enoyl-ACP + H2O  (cytosol)

42. 10-methyl-trans-dodec-2-enoyl-ACPNAD+ oxidoreductase (A-specific), EC 1.3.1.9
   10-methyl-trans-dodec-2-enoyl-ACP + H+ + NADH => 10-methyl-dodecanoyl-ACP + NAD+  (cytosol)
   Genes: SA21252_RS14205

43. 10-methyl-dodecanoyl-ACPmalonyl-[acyl-carrier-protein] C-acyltransferase (decarboxylating), EC 2.3.1.41
   10-methyl-dodecanoyl-ACP + H+ + Malonyl-[acyl-carrier protein] => 12-methyl-3-oxo-tetra-decanoyl-ACP + acyl carrier protein + CO2  (cytosol)
   Genes: SA21252_RS11165 and SA21252_RS11160

44. 12-methyl-3-oxo-tetra-decanoyl-ACPNADP+ oxidoreductase, EC 1.1.1.100
   12-methyl-3-oxo-tetra-decanoyl-ACP + H+ + NADPH <=> 12-methyl-3-hydroxy-tetra-decanoyl-ACP + NADP+  (cytosol)
   Genes: SA21252_RS07140

45. 12-methyl-3-hydroxy-tetra-decanoyl-ACP hydro-lyase, EC 4.2.1.59
   12-methyl-3-hydroxy-tetra-decanoyl-ACP => 12-methyl-trans-tetra-dec-2-enoyl-ACP + H2O  (cytosol)

46. 12-methyl-trans-tetra-dec-2-enoyl-ACPNAD+ oxidoreductase (A-specific), EC 1.3.1.9
   12-methyl-trans-tetra-dec-2-enoyl-ACP + H+ + NADH => 12-methyl-tetra-decanoyl-ACP + NAD+  (cytosol)
   Genes: SA21252_RS14205

47. 12-methyl-tetra-decanoyl-ACPmalonyl-[acyl-carrier-protein] C-acyltransferase (decarboxylating), EC 2.3.1.41
   12-methyl-tetra-decanoyl-ACP + H+ + Malonyl-[acyl-carrier protein] => 14-methyl-3-oxo-hexa-decanoyl-ACP + acyl carrier protein + CO2  (cytosol)
   Genes: SA21252_RS11165 and SA21252_RS11160

48. 14-methyl-3-oxo-hexa-decanoyl-ACPNADP+ oxidoreductase, EC 1.1.1.100
   14-methyl-3-oxo-hexa-decanoyl-ACP + H+ + NADPH <=> 14-methyl-3-hydroxy-hexa-decanoyl-ACP + NADP+  (cytosol)
   Genes: SA21252_RS07140

49. 14-methyl-3-hydroxy-hexa-decanoyl-ACP hydro-lyase, EC 4.2.1.59
   14-methyl-3-hydroxy-hexa-decanoyl-ACP => 14-methyl-trans-hexa-dec-2-enoyl-ACP + H2O  (cytosol)

50. 14-methyl-trans-hexa-dec-2-enoyl-ACPNAD+ oxidoreductase (A-specific), EC 1.3.1.9
   14-methyl-trans-hexa-dec-2-enoyl-ACP + H+ + NADH => 14-methyl-hexa-decanoyl-ACP + NAD+  (cytosol)
   Genes: SA21252_RS14205

51. acyl-CoA dehydrogenase (octanoyl-CoA), reversed, EC 1.3.8.7, 1.3.8.8
   H+ + NADH + trans-Oct-2-enoyl-CoA => NAD+ + Octanoyl-CoA (n-C8:0CoA)  (cytosol)
   Genes: SA21252_RS08225 or SA21252_RS08665

52. acyl-CoA dehydrogenase (decanoyl-CoA), reversed, EC 1.3.8.7, 1.3.8.8
   trans-Dec-2-enoyl-CoA + H+ + NADH => Decanoyl-CoA (n-C10:0CoA) + NAD+  (cytosol)
   Genes: SA21252_RS08665 or SA21252_RS08225

53. acyl-CoA dehydrogenase (dodecanoyl-CoA), reversed, EC 1.3.8.7, 1.3.8.8
   trans-Dodec-2-enoyl-CoA + H+ + NADH => Dodecanoyl-CoA (n-C12:0CoA) + NAD+  (cytosol)
   Genes: SA21252_RS08665 or SA21252_RS08225

54. acyl-CoA dehydrogenase (tetradecanoyl-CoA), reversed, EC 1.3.8.7, 1.3.8.8
   H+ + NADH + trans-Tetradec-2-enoyl-CoA => NAD+ + Tetradecanoyl-CoA (n-C14:0CoA)  (cytosol)
   Genes: SA21252_RS08225 or SA21252_RS08665

55. acyl-CoA dehydrogenase (hexadecanoyl-CoA), irreversible, EC 1.3.8.7, 1.3.8.8
   H+ + trans-Hexadec-2-enoyl-CoA + NADH => NAD+ + Palmitoyl-CoA (n-C16:0CoA)  (cytosol)
   Genes: SA21252_RS08225 or SA21252_RS08665

56. 10-methyl-trans-undec-2-enoyl-ACPNAD+ oxidoreductase (A-specific), EC 1.3.1.9
   10-methyl-trans-undec-2-enoyl-ACP + H+ + NADH => 10-methyl-undecanoyl-ACP + NAD+  (cytosol)
   Genes: SA21252_RS14205

57. 10-methyl-undecanoyl-ACPmalonyl-[acyl-carrier-protein] C-acyltransferase (decarboxylating), EC 2.3.1.41
   10-methyl-undecanoyl-ACP + H+ + Malonyl-[acyl-carrier protein] => 12-methyl-3-oxo-tridecanoyl-ACP + acyl carrier protein + CO2  (cytosol)
   Genes: SA21252_RS11160 and SA21252_RS11165

58. 12-methyl-3-oxo-tridecanoyl-ACPNADP+ oxidoreductase, EC 1.1.1.100
   12-methyl-3-oxo-tridecanoyl-ACP + H+ + NADPH <=> 12-methyl-3-hydroxy-tridecanoyl-ACP + NADP+  (cytosol)
   Genes: SA21252_RS07140

59. 12-methyl-trans-tridec-2-enoyl-ACPNAD+ oxidoreductase (A-specific), EC 1.3.1.9
   12-methyl-trans-tridec-2-enoyl-ACP + H+ + NADH => 12-methyl-tridecanoyl-ACP + NAD+  (cytosol)
   Genes: SA21252_RS14205

60. 12-methyl-tridecanoyl-ACPmalonyl-[acyl-carrier-protein] C-acyltransferase (decarboxylating), EC 2.3.1.41
   12-methyl-tridecanoyl-ACP + H+ + Malonyl-[acyl-carrier protein] => 14-methyl-3-oxo-pentadecanoyl-ACP + acyl carrier protein + CO2  (cytosol)
   Genes: SA21252_RS11165 and SA21252_RS11160

61. 14-methyl-3-oxo-pentadecanoyl-ACPNADP+ oxidoreductase, EC 1.1.1.100
   14-methyl-3-oxo-pentadecanoyl-ACP + H+ + NADPH <=> 14-methyl-3-hydroxy-pentadecanoyl-ACP + NADP+  (cytosol)
   Genes: SA21252_RS07140

62. 14-methyl-trans-pentadec-2-enoyl-ACPNAD+ oxidoreductase (A-specific), EC 1.3.1.9
   14-methyl-trans-pentadec-2-enoyl-ACP + H+ + NADH => 14-methyl-pentadecanoyl-ACP + NAD+  (cytosol)
   Genes: SA21252_RS14205

63. 4-methyl-trans-pent-2-enoyl-ACPNAD+ oxidoreductase (A-specific), EC 1.3.1.9
   4-methyl-trans-pent-2-enoyl-ACP + H+ + NADH => 4-methyl-pentanoyl-ACP + NAD+  (cytosol)
   Genes: SA21252_RS14205

64. 4-methyl-pentanoyl-ACPmalonyl-[acyl-carrier-protein] C-acyltransferase (decarboxylating), EC 2.3.1.41
   4-methyl-pentanoyl-ACP + H+ + Malonyl-[acyl-carrier protein] => 6-methyl-3-oxo-heptanoyl-ACP + acyl carrier protein + CO2  (cytosol)
   Genes: SA21252_RS11165 and SA21252_RS11160

65. 6-methyl-3-oxo-heptanoyl-ACPNADP+ oxidoreductase, EC 1.1.1.100
   6-methyl-3-oxo-heptanoyl-ACP + H+ + NADPH <=> 6-methyl-3-hydroxy-heptanoyl-ACP + NADP+  (cytosol)
   Genes: SA21252_RS07140

66. 6-methyl-trans-hept-2-enoyl-ACPNAD+ oxidoreductase (A-specific), EC 1.3.1.9
   6-methyl-trans-hept-2-enoyl-ACP + H+ + NADH => 6-methyl-heptanoyl-ACP + NAD+  (cytosol)
   Genes: SA21252_RS14205

67. 6-methyl-heptanoyl-ACPmalonyl-[acyl-carrier-protein] C-acyltransferase (decarboxylating), EC 2.3.1.41
   6-methyl-heptanoyl-ACP + H+ + Malonyl-[acyl-carrier protein] => 8-methyl-3-oxo-nonanoyl-ACP + acyl carrier protein + CO2  (cytosol)
   Genes: SA21252_RS11160 and SA21252_RS11165

68. 8-methyl-3-oxo-nonanoyl-ACPNADP+ oxidoreductase, EC 1.1.1.100
   8-methyl-3-oxo-nonanoyl-ACP + H+ + NADPH <=> 8-methyl-3-hydroxy-nonanoyl-ACP + NADP+  (cytosol)
   Genes: SA21252_RS07140

69. 8-methyl-trans-non-2-enoyl-ACPNAD+ oxidoreductase (A-specific), EC 1.3.1.9
   8-methyl-trans-non-2-enoyl-ACP + H+ + NADH => 8-methyl-nonanoyl-ACP + NAD+  (cytosol)
   Genes: SA21252_RS14205

70. 8-methyl-nonanoyl-ACPmalonyl-[acyl-carrier-protein] C-acyltransferase (decarboxylating), EC 2.3.1.41
   8-methyl-nonanoyl-ACP + H+ + Malonyl-[acyl-carrier protein] => 10-methyl-3-oxo-undecanoyl-ACP + acyl carrier protein + CO2  (cytosol)
   Genes: SA21252_RS11165 and SA21252_RS11160

71. 10-methyl-3-oxo-undecanoyl-ACPNADP+ oxidoreductase, EC 1.1.1.100
   10-methyl-3-oxo-undecanoyl-ACP + H+ + NADPH <=> 10-methyl-3-hydroxy-undecanoyl-ACP + NADP+  (cytosol)
   Genes: SA21252_RS07140

72. 2-Methylprop-2-enoyl-CoA (2-Methylbut-2-enoyl-CoA), EC 4.2.1.17
   2-methylcrotonoyl-CoA(4-) + H2O <=> (2S,3S)-3-hydroxy-2-methylbutanoyl-CoA(4-)  (cytosol)
   Genes: SA21252_RS16195

73. 3-hydroxyacyl-CoA dehydrogenase (2-Methylacetoacetyl-CoA), EC 1.1.1.35
   (2S,3S)-3-hydroxy-2-methylbutanoyl-CoA(4-) + NAD+ <=> 2-methylacetoacetyl-CoA(4-) + H+ + NADH  (cytosol)
   Genes: (SA21252_RS16195 or SA21252_RS10280) and SA21252_RS16195

74. Fatty-Acid- Coenzyme A Ligase (Tetradecanoate), EC 6.2.1.3
   ATP + CoA + tetradecanoate (n-C14:0) => AMP + Diphosphate + Tetradecanoyl-CoA (n-C14:0CoA)  (cytosol)
   Genes: SA21252_RS05195 or SA21252_RS16205 or SA21252_RS09975

75. C160 Fatty Acid Activation, EC 6.2.1.3
   ATP + CoA + Hexadecanoate (n-C16:0) => AMP + Palmitoyl-CoA (n-C16:0CoA) + Diphosphate  (cytosol)
   Genes: SA21252_RS05195 or SA21252_RS16205 or SA21252_RS09975

76. Fatty-Acid- Coenzyme A Ligase (Hexadecenoate)
   ATP + CoA + Hexadecenoate (n-C16:1) <=> AMP + Hexadecenoyl-CoA (n-C16:1CoA) + Diphosphate  (cytosol)
   Genes: SA21252_RS05195 or SA21252_RS16205 or SA21252_RS09975

77. C180 Fatty Acid Activation, EC 6.2.1.3
   ATP + CoA + octadecanoate (n-C18:0) => AMP + Diphosphate + Stearoyl-CoA (n-C18:0CoA)  (cytosol)
   Genes: SA21252_RS05195 or SA21252_RS16205 or SA21252_RS09975

78. C181 Fatty Acid Activation, EC 6.2.1.3
   ATP + CoA + octadecenoate (n-C18:1) => AMP + Octadecenoyl-CoA (n-C18:1CoA) + Diphosphate  (cytosol)
   Genes: SA21252_RS09975 or SA21252_RS05195 or SA21252_RS16205

79. fatty-acid--CoA ligase (ANTEISO15), EC 6.2.1.3
   ATP + CoA + Fatty acid (Anteiso-C15:0) <=> fa4coa,Anteiso-C15:0 CoA Anteisopentadecanoyl-CoA + AMP + Diphosphate  (cytosol)
   Genes: SA21252_RS09975 or SA21252_RS16205 or SA21252_RS05195

80. fatty-acid--CoA ligase (ANTEISO17), EC 6.2.1.3
   ATP + CoA + Fatty acid (Anteiso-C17:0) <=> fa12coa,Anteiso-C17:0 CoA Anteisoheptadecanoyl-CoA + AMP + Diphosphate  (cytosol)
   Genes: SA21252_RS16205 or SA21252_RS05195 or SA21252_RS09975

81. fatty-acid--CoA ligase (ISO14), EC 6.2.1.3
   ATP + CoA + Fatty acid (Iso-C14:0) <=> AMP + fa1coa,Iso-C14:0 CoA Isotetradecanoyl-CoA + Diphosphate  (cytosol)
   Genes: SA21252_RS09975 or SA21252_RS05195 or SA21252_RS16205

82. fatty-acid--CoA ligase (ISO15), EC 6.2.1.3
   ATP + CoA + Fatty acid (Iso-C15:0) <=> AMP + fa3coa,Iso-C15:0 CoA Isopentadecanoyl-CoA + Diphosphate  (cytosol)
   Genes: SA21252_RS09975 or SA21252_RS05195 or SA21252_RS16205

83. fatty-acid--CoA ligase (ISO16), EC 6.2.1.3
   ATP + CoA + Fatty acid (iso-C16:0) <=> AMP + fa6coa,Iso-C16:0 CoA Isohexadecanoyl-CoA + Diphosphate  (cytosol)
   Genes: SA21252_RS09975 or SA21252_RS05195 or SA21252_RS16205

84. fatty-acid--CoA ligase (ISO17), EC 6.2.1.3
   ATP + CoA + Fatty acid (Iso-C17:0) <=> AMP + fa11coa, Iso-C17:0 CoA Isoheptadecanoyl-CoA + Diphosphate  (cytosol)
   Genes: SA21252_RS05195 or SA21252_RS16205 or SA21252_RS09975

85. 3-hydroxyacyl-CoA dehydrogenase (acetoacetyl-CoA), EC 1.1.1.35
   Acetoacetyl-CoA + H+ + NADH <=> (S)-3-hydroxybutanoyl-CoA(4-) + NAD+  (cytosol)
   Genes: (SA21252_RS10280 or SA21252_RS16195) and SA21252_RS16195

86. 3-hydroxyacyl-CoA dehydrogenase (3-oxohexanoyl-CoA), EC 1.1.1.35
   3-Oxohexanoyl-CoA + H+ + NADH <=> (S)-3-Hydroxyhexanoyl-CoA + NAD+  (cytosol)
   Genes: (SA21252_RS16195 or SA21252_RS10280) and SA21252_RS16195

87. 3-hydroxyacyl-CoA dehydrogenase (3-oxooctanoyl-CoA), EC 1.1.1.35
   3-Oxooctanoyl-CoA + H+ + NADH <=> (S)-3-Hydroxyoctanoyl-CoA + NAD+  (cytosol)
   Genes: SA21252_RS16195 and (SA21252_RS10280 or SA21252_RS16195)

88. 3-hydroxyacyl-CoA dehydrogenase (3-oxodecanoyl-CoA), EC 1.1.1.35
   3-Oxodecanoyl-CoA + H+ + NADH <=> (S)-3-Hydroxydecanoyl-CoA + NAD+  (cytosol)
   Genes: SA21252_RS16195 and (SA21252_RS16195 or SA21252_RS10280)

89. 3-hydroxyacyl-CoA dehydrogenase (3-oxododecanoyl-CoA), EC 1.1.1.35
   3-Oxododecanoyl-CoA + H+ + NADH <=> (S)-3-Hydroxydodecanoyl-CoA + NAD+  (cytosol)
   Genes: SA21252_RS16195 and (SA21252_RS16195 or SA21252_RS10280)

90. 3-hydroxyacyl-CoA dehydrogenase (3-oxotetradecanoyl-CoA), EC 1.1.1.35
   3-Oxotetradecanoyl-CoA + H+ + NADH <=> (S)-3-Hydroxytetradecanoyl-CoA + NAD+  (cytosol)
   Genes: (SA21252_RS16195 or SA21252_RS10280) and SA21252_RS16195

91. 3-hydroxyacyl-CoA dehydrogenase (3-oxohexadecanoyl-CoA), EC 1.1.1.35
   3-oxopalmitoyl-CoA(4-) + H+ + NADH <=> (S)-3-Hydroxyhexadecanoyl-CoA + NAD+  (cytosol)
   Genes: SA21252_RS16195 and (SA21252_RS10280 or SA21252_RS16195)

92. 3-hydroxyadipyl-CoA dehydrogenase (NADH), EC 1.1.1.35
   (3S)-3-Hydroxyadipyl-CoA + NAD+ => H+ + NADH + 3-Oxoadipyl-CoA  (cytosol)
   Genes: (SA21252_RS16195 or SA21252_RS10280) and SA21252_RS16195

93. beta-ketoacyl-ACP synthase, EC 2.3.1.41
   Acetyl-ACP + H+ + Malonyl-[acyl-carrier protein] => acyl carrier protein + Acetoacetyl-ACP + CO2  (cytosol)
   Genes: SA21252_RS11160 and SA21252_RS11165

94. 3-oxoacyl-[acyl-carrier-protein] reductase (n-C4:0), EC 1.1.1.100
   Acetoacetyl-ACP + H+ + NADPH <=> (3R)-3-Hydroxyacyl-[acyl-carrier protein] + NADP+  (cytosol)
   Genes: SA21252_RS07140

95. 3-hydroxyacyl-[acyl-carrier-protein] dehydratase (n-C4:0), EC 4.2.1.59
   (3R)-3-Hydroxyacyl-[acyl-carrier protein] => But-2-enoyl-[acyl-carrier protein] + H2O  (cytosol)

96. enoyl-[acyl-carrier-protein] reductase (NADH) (n-C4:0), EC 1.3.1.9
   But-2-enoyl-[acyl-carrier protein] + H+ + NADH => Butyryl-ACP (n-C4:0ACP) + NAD+  (cytosol)
   Genes: SA21252_RS14205

97. 3-oxoacyl-[acyl-carrier-protein] synthase (n-C6:0), EC 2.3.1.41
   Butyryl-ACP (n-C4:0ACP) + H+ + Malonyl-[acyl-carrier protein] => 3-Oxohexanoyl-[acyl-carrier protein] + acyl carrier protein + CO2  (cytosol)
   Genes: SA21252_RS11160 and SA21252_RS11165

98. 3-oxoacyl-[acyl-carrier-protein] reductase (n-C6:0), EC 1.1.1.100
   3-Oxohexanoyl-[acyl-carrier protein] + H+ + NADPH <=> (R)-3-Hydroxyhexanoyl-[acyl-carrier protein] + NADP+  (cytosol)
   Genes: SA21252_RS07140

99. 3-hydroxyacyl-[acyl-carrier-protein] dehydratase (n-C6:0), EC 4.2.1.59
   (R)-3-Hydroxyhexanoyl-[acyl-carrier protein] => H2O + trans-Hex-2-enoyl-[acyl-carrier protein]  (cytosol)

100. enoyl-[acyl-carrier-protein] reductase (NADH) (n-C6:0), EC 1.3.1.9
   H+ + NADH + trans-Hex-2-enoyl-[acyl-carrier protein] => Hexanoyl-ACP (n-C6:0ACP) + NAD+  (cytosol)
   Genes: SA21252_RS14205

101. 3-oxoacyl-[acyl-carrier-protein] synthase (n-C8:0), EC 2.3.1.41
   H+ + Hexanoyl-ACP (n-C6:0ACP) + Malonyl-[acyl-carrier protein] => 3-Oxooctanoyl-[acyl-carrier protein] + acyl carrier protein + CO2  (cytosol)
   Genes: SA21252_RS11160 and SA21252_RS11165

102. 3-oxoacyl-[acyl-carrier-protein] reductase (n-C8:0), EC 1.1.1.100
   3-Oxooctanoyl-[acyl-carrier protein] + H+ + NADPH <=> (R)-3-Hydroxyoctanoyl-[acyl-carrier protein] + NADP+  (cytosol)
   Genes: SA21252_RS07140

103. 3-hydroxyacyl-[acyl-carrier-protein] dehydratase (n-C8:0), EC 4.2.1.59
   (R)-3-Hydroxyoctanoyl-[acyl-carrier protein] => H2O + trans-Oct-2-enoyl-[acyl-carrier protein]  (cytosol)

104. enoyl-[acyl-carrier-protein] reductase (NADH) (n-C8:0), EC 1.3.1.9
   H+ + NADH + trans-Oct-2-enoyl-[acyl-carrier protein] => NAD+ + Octanoyl-ACP (n-C8:0ACP)  (cytosol)
   Genes: SA21252_RS14205

105. 3-oxoacyl-[acyl-carrier-protein] synthase (n-C10:0), EC 2.3.1.41
   H+ + Malonyl-[acyl-carrier protein] + Octanoyl-ACP (n-C8:0ACP) => 3-Oxodecanoyl-[acyl-carrier protein] + acyl carrier protein + CO2  (cytosol)
   Genes: SA21252_RS11165 and SA21252_RS11160

106. 3-oxoacyl-[acyl-carrier-protein] reductase (n-C10:0), EC 1.1.1.100
   3-Oxodecanoyl-[acyl-carrier protein] + H+ + NADPH <=> (R)-3-Hydroxydecanoyl-[acyl-carrier protein] + NADP+  (cytosol)
   Genes: SA21252_RS07140

107. 3-hydroxyacyl-[acyl-carrier-protein] dehydratase (n-C10:0), EC 4.2.1.59
   (R)-3-Hydroxydecanoyl-[acyl-carrier protein] => H2O + trans-Dec-2-enoyl-[acyl-carrier protein]  (cytosol)

108. enoyl-[acyl-carrier-protein] reductase (NADH) (n-C10:0), EC 1.3.1.9
   H+ + NADH + trans-Dec-2-enoyl-[acyl-carrier protein] => Decanoyl-ACP (n-C10:0ACP) + NAD+  (cytosol)
   Genes: SA21252_RS14205

109. 3-oxoacyl-[acyl-carrier-protein] synthase (n-C12:0), EC 2.3.1.41
   Decanoyl-ACP (n-C10:0ACP) + H+ + Malonyl-[acyl-carrier protein] => 3-Oxododecanoyl-[acyl-carrier protein] + acyl carrier protein + CO2  (cytosol)
   Genes: SA21252_RS11160 and SA21252_RS11165

110. 3-oxoacyl-[acyl-carrier-protein] reductase (n-C12:0), EC 1.1.1.100
   3-Oxododecanoyl-[acyl-carrier protein] + H+ + NADPH <=> (R)-3-Hydroxydodecanoyl-[acyl-carrier protein] + NADP+  (cytosol)
   Genes: SA21252_RS07140

111. 3-hydroxyacyl-[acyl-carrier-protein] dehydratase (n-C12:0), EC 4.2.1.59
   (R)-3-Hydroxydodecanoyl-[acyl-carrier protein] => H2O + trans-Dodec-2-enoyl-[acyl-carrier protein]  (cytosol)

112. enoyl-[acyl-carrier-protein] reductase (NADH) (n-C12:0), EC 1.3.1.9
   H+ + NADH + trans-Dodec-2-enoyl-[acyl-carrier protein] => Dodecanoyl-ACP (n-C12:0ACP) + NAD+  (cytosol)
   Genes: SA21252_RS14205

113. 3-oxoacyl-[acyl-carrier-protein] synthase (n-C14:0), EC 2.3.1.41
   Dodecanoyl-ACP (n-C12:0ACP) + H+ + Malonyl-[acyl-carrier protein] => 3-Oxotetradecanoyl-[acyl-carrier protein] + acyl carrier protein + CO2  (cytosol)
   Genes: SA21252_RS11165 and SA21252_RS11160

114. 3-oxoacyl-[acyl-carrier-protein] reductase (n-C14:0), EC 1.1.1.100
   3-Oxotetradecanoyl-[acyl-carrier protein] + H+ + NADPH <=> (R)-3-Hydroxytetradecanoyl-[acyl-carrier protein] + NADP+  (cytosol)
   Genes: SA21252_RS07140

115. 3-hydroxyacyl-[acyl-carrier-protein] dehydratase (n-C14:0), EC 4.2.1.59
   (R)-3-Hydroxytetradecanoyl-[acyl-carrier protein] => H2O + trans-Tetradec-2-enoyl-[acyl-carrier protein]  (cytosol)

116. enoyl-[acyl-carrier-protein] reductase (NADH) (n-C14:0), EC 1.3.1.9
   H+ + NADH + trans-Tetradec-2-enoyl-[acyl-carrier protein] => Myristoyl-ACP (n-C14:0ACP) + NAD+  (cytosol)
   Genes: SA21252_RS14205

117. 3-oxoacyl-[acyl-carrier-protein] synthase (n-C16:0), EC 2.3.1.41
   H+ + Malonyl-[acyl-carrier protein] + Myristoyl-ACP (n-C14:0ACP) => 3-Oxohexadecanoyl-[acyl-carrier protein] + acyl carrier protein + CO2  (cytosol)
   Genes: SA21252_RS11165 and SA21252_RS11160

118. 3-oxoacyl-[acyl-carrier-protein] reductase (n-C16:0), EC 1.1.1.100
   3-Oxohexadecanoyl-[acyl-carrier protein] + H+ + NADPH <=> R-3-hydroxypalmitoyl-[acyl-carrier protein] + NADP+  (cytosol)
   Genes: SA21252_RS07140

119. 3-hydroxyacyl-[acyl-carrier-protein] dehydratase (n-C16:0), EC 4.2.1.59
   R-3-hydroxypalmitoyl-[acyl-carrier protein] => H2O + trans-Hexadec-2-enoyl-[acyl-carrier protein]  (cytosol)

120. enoyl-[acyl-carrier-protein] reductase (NADH) (n-C16:0), EC 1.3.1.9
   H+ + NADH + trans-Hexadec-2-enoyl-[acyl-carrier protein] => NAD+ + Palmitoyl-ACP (n-C16:0ACP)  (cytosol)
   Genes: SA21252_RS14205

121. 3-oxoacyl-[acyl-carrier-protein] synthase (n-C18:0), EC 2.3.1.41
   H+ + Malonyl-[acyl-carrier protein] + Palmitoyl-ACP (n-C16:0ACP) => 3-Oxooctadecanoyl-[acyl-carrier protein] + acyl carrier protein + CO2  (cytosol)
   Genes: SA21252_RS11165 and SA21252_RS11160

122. 3-oxoacyl-[acyl-carrier-protein] reductase (n-C18:0), EC 1.1.1.100
   3-Oxooctadecanoyl-[acyl-carrier protein] + H+ + NADPH <=> (R)-3-Hydroxyoctadecanoyl-[acyl-carrier protein] + NADP+  (cytosol)
   Genes: SA21252_RS07140

123. 3-hydroxyacyl-[acyl-carrier-protein] dehydratase (n-C18:0), EC 4.2.1.59
   (R)-3-Hydroxyoctadecanoyl-[acyl-carrier protein] => H2O + trans-octadec-2-enoyl-[acyl-carrier protein]  (cytosol)

124. enoyl-[acyl-carrier-protein] reductase (NADH) (n-C18:0), EC 1.3.1.9
   H+ + NADH + trans-octadec-2-enoyl-[acyl-carrier protein] => NAD+ + Octadecanoyl-ACP (n-C18:0ACP)  (cytosol)
   Genes: SA21252_RS14205

Genes: SA21252_RS07140, SA21252_RS11165, SA21252_RS11160, SA21252_RS08225, SA21252_RS08665, SA21252_RS14205, SA21252_RS16195, SA21252_RS05195, SA21252_RS16205, SA21252_RS09975, SA21252_RS10280